1461580.3 (emmamglass/ProbioticsAndWomensHealth): Aminobenzoate degradation
Organism: Neobacillus jeddahensis
6 reactions and 9 genes.
The model file names no subsystems; reactions are grouped by the subsystem or pathway that their identifiers have in BiGG, VMH, KEGG or MetaCyc, so a group may be only a fragment of its pathway.
Identifiers like fbt:D770_25305 are KEGG genes, often of other species, which seem to stand in for this genome's matching genes.

1. Acylamide aminohydrolase (rxn03869_c), EC 3.5.1.4
   Benzamide + H2O → Benzoate + NH3  (cytosol)
   Genes: fbt:D770_25305 or lagg:B0E33_10030 or vei:Veis_0353

2. 3-hydroxy-5-oxohexanoyl-CoA:acetate CoA-transferase (rxn07623_c), EC 2.8.3.-, 2.8.3.8
   3-Hydroxy-5-oxohexanoate + Acetyl-CoA ⇌ 3-Hydroxy-5-oxohexanoyl-CoA + Acetate  (cytosol)
   Genes: gst:HW35_02740 or gst:HW35_02735

3. Benzoyl phosphate phosphohydrolase (rxn01034_c), EC 3.6.1.7
   Benzoyl phosphate + H2O → Phosphate + H+ + Benzoate  (cytosol)
   Genes: jeh:EJN90_11790

4. vanillin:NAD oxidoreductase (rxn03969_c), EC 1.2.1.67
   Vanillin + H2O + NAD ⇌ Vanillate + NADH + 2 H+  (cytosol)
   Genes: pstg:E8M01_18255

5. 4-Nitrophenylphosphatase (rxn27618_c), EC 3.1.3.1, 3.1.3.2, 3.1.3.41
   4-Nitrophenyl phosphate + H2O ⇌ PNP + Phosphate  (cytosol)
   Genes: gst:HW35_06975

6. (S)-2-Hydroxy-2-Phenylacetate:Acceptor 2-Oxidoreductase (rxn07479_c), EC 1.1.99.31
   (S)-Mandelate + FMN ⇌ FMNH2 + Benzoylformate  (cytosol)
   Genes: bhm:D558_0941